AGORA2 Enterococcus faecalis B2488: Starch and sucrose metabolism
Organism: Enterococcus faecalis B2488
10 reactions and 12 genes.

1. 1,4-beta-D-Glucan glucohydrolase, EC 3.2.1.21
   cellobiose + H2O -> 2 D-glucose  (cytosol)
   Genes: S9W_RS10280 or S9W_RS09100 or S9W_RS10255 or S9W_RS12030

2. beta-glucosidase (methyl-alpha-D-glucoside), EC 3.2.1.21
   H2O + alpha-Methyl-D-glucoside <-> D-glucose + methanol  (cytosol)
   Genes: S9W_RS10255 or S9W_RS10280 or S9W_RS09100 or S9W_RS12030

3. beta-glucosidase, EC 3.2.1.21
   H2O + beta-Methylglucoside <-> D-glucose + methanol  (cytosol)
   Genes: S9W_RS12030 or S9W_RS09100 or S9W_RS10280 or S9W_RS10255

4. Maltose phosphorylase, EC 2.4.1.8
   Maltose + phosphate <-> beta D-Glucose 1-phosphate + D-glucose  (cytosol)
   Genes: S9W_RS08795 and unknown gene

5. alpha,alpha-Trehalose:orthophosphate beta-D-glucosyltransferase, EC 2.4.1.64
   phosphate + Trehalose <-> beta D-Glucose 1-phosphate + D-glucose  (cytosol)
   Genes: S9W_RS08795 and unknown gene

6. beta-fructofuranosidase, EC 3.2.1.26
   H2O + Sucrose 6-phosphate -> D-Fructose + D-Glucose 6-phosphate  (cytosol)

7. trehalose 6-phosphate:phosphate b-D-glucosyltransferase, EC 2.4.1.216
   phosphate + alpha,alpha-Trehalose 6-phosphate <-> D-Glucose 1-phosphate + D-Glucose 6-phosphate  (cytosol)
   Genes: S9W_RS18795

8. Alpha-Glucosidase, EC 3.2.1.20
   H2O + Maltose -> 2 D-glucose  (cytosol)
   Genes: S9W_RS10805 or S9W_RS13050

9. maltose-6-phosphate hydrolase, EC 3.2.1.122
   H2O + Maltose 6-phosphate -> D-Glucose 6-phosphate + D-glucose  (cytosol)

10. maltose O-acetyltransferase, EC 2.3.1.79
   Acetyl-CoA + Maltose <-> Acetyl-maltose + CoA  (cytosol)
   Genes: S9W_RS20750 or S9W_RS05260 or S9W_RS17845 or S9W_RS09420

Genes: S9W_RS10280, S9W_RS09100, S9W_RS10255, S9W_RS12030, S9W_RS10805, S9W_RS13050, S9W_RS20750, S9W_RS05260, S9W_RS17845, S9W_RS09420, S9W_RS08795, S9W_RS18795